AGORA2 Bacillus cereus ATCC 14579: Pyruvate metabolism
Organism: Bacillus cereus ATCC 14579
25 reactions and 57 genes.

reaction | equation | compartment | EC | gene rule | PMID
aldehyde dehydrogenase (aminoacetaldehyde, nad[c]) | Aminoacetaldehyde + H2O + NAD+ <=> Glycine + 2 H+ + NADH | cytosol | 1.2.1.3 | NP_833288.1 or NP_832582.1 or BC1285 or NP_831067.1 or BC3555 | -
(R)-Acetoin racemase | (R)-Acetoin <=> (S)-Acetoin | cytosol | - | BC3858 or NP_833579.1 | -
2-Oxogluterate synthase | CO2 + NADH + Succinyl-CoA => 2-Oxoglutarate + CoA + NAD+ | cytosol | 1.2.4.2, 1.8.1.4, 2.3.1.61 | BC1252 or BC1251 | -
alcohol dehydrogenase (glycerol) | D-Glyceraldehyde + H+ + NADH <=> Glycerol + NAD+ | cytosol | 1.1.1.1 | BC4365 or BC2660 or NP_831985.1 or NP_830592.1 or BC2220 or NP_832416.1 | -
alcohol dehydrogenase (butanol) | butanol + NAD+ <=> Butanal + H+ + NADH | cytosol | 1.1.1.- | (NP_833446.1 or BC3721) and unknown gene | -
alcohol dehydrogenase Propanal | H+ + NADH + Propanal <=> NAD+ + 1-Propanol | cytosol | - | NP_831941.1 | -
S lactate acetaldehyde lyase formate forming | L-lactate => Acetaldehyde + Formate | cytosol | - | BC1820 | -
acetaldehyde dehydrogenase (acetylating) | Acetaldehyde + CoA + NAD+ <=> Acetyl-CoA + H+ + NADH | cytosol | 1.2.1.10 | BC4365 | -
Acetyl-CoA:carbon-dioxide ligase (ADP-forming) | Acetyl-CoA + Carboxybiotin-carboxyl-carrier protein => Holocarboxylase (biotin covalent bound to Lys residue of apoC) + Malonyl-CoA | cytosol | 6.4.1.2 | BC4602 and BC4601 | -
phosphotransacetylase | Acetyl-CoA + phosphate <=> Acetyl phosphate + CoA | cytosol | 2.3.1.8 | BC5387 | -
acetate kinase | Acetate + ATP <=> Acetyl phosphate + ADP | cytosol | 2.7.2.1 | BC4637 or NP_834343.1 | -
L-Lactate dehydrogenase, irreversible | 2 Ferricytochrome c + L-lactate => 2 Ferrocytochrome C + 2 H+ + Pyruvate | cytosol | - | BC1924 or NP_831694.1 or NP_834568.1 or NP_834667.1 or BC4996 or BC4870 | -
2-aceto-2-hydroxybutanoate synthase | 2-Oxobutanoate + H+ + Pyruvate => (S)-2-Aceto-2-hydroxybutanoate + CO2 | cytosol | 2.2.1.6 | NP_830669.1 | -
D-Lactate Dehydrogenase | D-lactate + NAD+ <=> H+ + NADH + Pyruvate | cytosol | 1.1.1.28 | - | -
pyruvate formate lyase | CoA + Pyruvate => Acetyl-CoA + Formate | cytosol | 2.3.1.54 | BC0491 or (BC0492 or NP_830329.1) | -
pyruvate oxidase | H2O + Pyruvate + Ubiquinone-8 => Acetate + CO2 + Ubiquinol-8 | cytosol | 1.2.2.2 | BC2328 | -
Pyrophosphate:acetate phosphotransferase | Acetate + Diphosphate => Acetyl phosphate + phosphate | cytosol | - | BC0409 or NP_830248.1 | -
pyruvate decarboxylase | H+ + Pyruvate => Acetaldehyde + CO2 | cytosol | 4.1.1.1 | BC2433 or BC2433 | -
pyruvate oxidase | H+ + O2 + phosphate + Pyruvate => Acetyl phosphate + CO2 + Hydrogen peroxide | cytosol | 1.2.3.3 | NP_832091.1 | -
L-Lactate dehydrogenase (ubiquinone) | L-lactate + Ubiquinone-8 => Pyruvate + Ubiquinol-8 | cytosol | 1.1.2.3 | BC1924 or NP_831694.1 or NP_834667.1 or NP_834568.1 or BC4996 or BC4870 | -
L-Lactate dehydrogenase (menaquinone) | L-lactate + Menaquinone 8 => Menaquinol 8 + Pyruvate | cytosol | 1.1.2.3 | NP_831694.1 or BC1924 or NP_834568.1 or NP_834667.1 or BC4996 or BC4870 | -
Malic Enzyme (NADP) | L-malate + NADP+ => CO2 + NADPH + Pyruvate | cytosol | 1.1.1.40 | BC4604 or BC0580 | -
Methylglyoxal Synthase | Dihydroxyacetone phosphate => methylglyoxal + phosphate | cytosol | 4.2.3.3 | NP_831312.1 or BC1533 | -
Lactoylglutathione Lyase | Reduced glutathione + methylglyoxal => (R)-S-lactoylglutathionate(1-) | cytosol | 4.4.1.5 | NP_832919.1 or NP_832739.1 or NP_830614.1 or NP_830426.1 or NP_834883.1 or BC5220 or NP_831873.1 or NP_832701.1 or BC3154 or BC0824 or NP_832895.1 | -
Hydroxyacylglutathione Hydrolase | H2O + (R)-S-lactoylglutathionate(1-) => Reduced glutathione + H+ + D-lactate | cytosol | 3.1.2.6 | NP_833244.1 or NP_830584.1 or NP_833972.1 | -